One subsystem of AGORA 1.03 Geobacillus stearothermophilus ATCC 7953, a genome-scale metabolic model of Geobacillus stearothermophilus ATCC 7953: 11 reactions and 9 genes.

1. 3,4-Dihydroxy-2-butanone-4-phosphate synthase, EC 4.1.99.12
   D-ribulose 5-phosphate(2-) -> 3,4-dihydroxy-2-butanone 4-phosphate + Formate + H+  (cytosol)
   Genes: g.241233.CDS.2615 and g.241233.CDS.2615

2. riboflavin synthase, EC 2.5.1.78, 2.5.1.9
   4-(1-D-Ribitylamino)-5-aminouracil + 3,4-dihydroxy-2-butanone 4-phosphate -> 6,7-Dimethyl-8-(1-D-ribityl)lumazine + 2 H2O + phosphate  (cytosol)
   Genes: g.241233.CDS.2479

3. riboflavin synthase, EC 2.5.1.9
   2 6,7-Dimethyl-8-(1-D-ribityl)lumazine -> 4-(1-D-Ribitylamino)-5-aminouracil + Riboflavin  (cytosol)
   Genes: g.241233.CDS.2198

4. flavin reductase (NAD), EC 1.5.1.36, 1.5.1.41
   H+ + NADH + Riboflavin -> NAD+ + Reduced riboflavin  (cytosol)
   Genes: g.241233.CDS.1941

5. Riboflavin Kinase, EC 2.7.1.26
   ATP + Riboflavin -> ADP + FMN + H+  (cytosol)
   Genes: g.241233.CDS.2400 and g.241233.CDS.2400

6. FMN Adenylyltransferase, EC 2.7.7.2
   ATP + FMN + H+ -> FAD + Diphosphate  (cytosol)
   Genes: g.241233.CDS.2400 and g.241233.CDS.2400

7. Ferroxidase, EC 1.16.3.1
   4 Fe2+ + 4 H+ + O2 -> 4 Fe3+ + 2 H2O  (cytosol)
   Genes: g.241233.CDS.980

8. GTP cyclohydrolase II
   GTP + 3 H2O -> 2,5-Diamino-6-hydroxy-4-(5-phosphoribosylamino)-pyrimidine + Formate + 2 H+ + Diphosphate  (cytosol)
   Genes: g.241233.CDS.2615

9. diaminohydroxyphosphoribosylaminopyrimidine deaminase
   2,5-Diamino-6-hydroxy-4-(5-phosphoribosylamino)-pyrimidine + H2O + H+ -> 5-Amino-6-(5-phosphoribosylamino)uracil + Ammonium  (cytosol)
   Genes: g.241233.CDS.2302 and g.241233.CDS.2302

10. 5-amino-6-(5-phosphoribosylamino)uracil reductase, EC 1.1.1.193
   5-Amino-6-(5-phosphoribosylamino)uracil + H+ + NADPH -> 5-Amino-6-(5-phosphoribitylamino)uracil + NADP+  (cytosol)
   Genes: g.241233.CDS.2302 or g.241233.CDS.2302

11. GTP diphosphokinase, EC 2.7.6.5
   ATP + GTP -> AMP + Guanosine 3-diphosphate 5-triphosphate + H+  (cytosol)
   Genes: g.241233.CDS.1709 or g.241233.CDS.1008

Subsystem: Vitamin B2 metabolism